One subsystem of 209053.3 (emmamglass/ProbioticsAndWomensHealth), a genome-scale metabolic model of Capnocytophaga sp. ChDC OS43: 17 reactions and 15 genes.
The model file names no subsystems; reactions are grouped by the subsystem or pathway that their identifiers have in BiGG, VMH, KEGG or MetaCyc, so a group may be only a fragment of its pathway.
The model names genes by KEGG entries, such as mdv:C5Q96_00430. These are probably homologs, not this organism's own genes.

1. Phenylalanine Transaminase, EC 2.6.1.1, 2.6.1.5, 2.6.1.57
   Phenylpyruvate + L-Glutamate <=> L-Phenylalanine + 2-Oxoglutarate  (cytosol)
   Genes: mdv:C5Q96_00430 or capn:CBG49_09410 or capn:CBG49_11880

2. L-Phenylalanine:oxygen 2-oxidoreductase (decarboxylating), EC 1.11.1.21, 1.11.1.7, 1.13.12.9
   O2 + L-Phenylalanine => 2-Phenylacetamide + H2O + CO2  (cytosol)

3. 2-phenylacetamide amidohydrolase, EC 3.5.1.4
   2-Phenylacetamide + H2O + H+ <=> PACT + NH3  (cytosol)
   Genes: vei:Veis_0353 or bsed:DN745_04490 or lagg:B0E33_10030

4. Phenylacetate-Coa Ligase, EC 6.2.1.30
   ATP + CoA + PACT => PPi + AMP + 2 H+ + Phenylacetyl-CoA  (cytosol)
   Genes: dba:Dbac_1405 or capn:CBG49_12395 or dwd:DSCW_47150

5. Phenylacetyl-Coa:Oxygen Oxidoreductase (1,2-Epoxidizing), EC 1.14.13.149
   Phenylacetyl-CoA + NADPH + O2 + H+ => 2-(1,2-Epoxy-1,2-dihydrophenyl)acetyl-CoA + H2O + NADP  (cytosol)
   Genes: nmk:CHR53_20320 or capn:CBG49_11730

6. phenylacetyl-CoA:quinone oxidoreductase, EC 1.17.5.1
   H2O + 2 Chinone + Phenylacetyl-CoA <=> Phenylglyoxylyl-CoA + 2 Quinol  (cytosol)
   Genes: acom:CEW83_03760

7. phenylglyoxylyl-CoA hydrolase, EC 3.1.2.25
   H2O + Phenylglyoxylyl-CoA => Benzoylformate + CoA + H+  (cytosol)
   Genes: acom:CEW83_03760

8. 2-oxepin-2(3H)-ylideneacetyl-CoA hydrolyase, EC 3.3.2.12, 3.7.1.16
   2-Oxepin-2(3H)-ylideneacetyl-CoA + H2O <=> (5Z)-3,8-dioxooct-5-enoyl-CoA  (cytosol)
   Genes: kos:KORDIASMS9_00271

9. 3-Oxo-5,6-Dehydrosuberyl-Coa Semialdehyde:Nadp+ Oxidoreductase, EC 1.17.1.7, 1.2.1.91
   (5Z)-3,8-dioxooct-5-enoyl-CoA + H2O + NADP <=> (5Z)-7-carboxy-3-oxohept-5-enoyl-CoA + NADPH + 2 H+  (cytosol)
   Genes: kos:KORDIASMS9_00271

10. Caffeoyl-CoA O-methyltransferase, EC 2.1.1.104
   Caffeoyl-CoA + S-Adenosyl-L-methionine <=> Feruloyl-CoA + S-Adenosyl-homocysteine + H+  (cytosol)
   Genes: capn:CBG49_09380

11. 2-hydroxy-6-ketononotrienedioate hydrolase, EC 3.7.1.-, 3.7.1.14
   2-Hydroxy-6-ketononatrienedioate + H2O => Oxopent-4-enoate + H+ + Fumarate  (cytosol)
   Genes: gaa:HX109_09610

12. 2-oxopent-4-enoate hydratase, EC 4.2.1.80
   Oxopent-4-enoate + H2O <=> 4-Hydroxy-2-oxovalerate  (cytosol)

13. 4-Hydroxy-2-Oxopentanoate Pyruvate-Lyase (Acetaldehyde-Forming), EC 4.1.3.39
   Pyruvate + Acetaldehyde <=> 4-Hydroxy-2-oxovalerate  (cytosol)

14. (S)-3-hydroxyacyl-CoA:NAD+ oxidoreductase, EC 1.1.1.157, 1.1.1.35
   (3S)-3-Hydroxyadipyl-CoA + NAD <=> 3-Oxoadipyl-CoA + NADH + H+  (cytosol)

15. Succinyl-CoA:acetyl-CoA C-acyltransferase, EC 2.3.1.-, 2.3.1.16, 2.3.1.174
   Acetyl-CoA + Succinyl-CoA <=> 3-Oxoadipyl-CoA + CoA  (cytosol)

16. 2,3-dihydroxypheylpropionate 1,2-dioxygenase, EC 1.13.11.16
   O2 + 2,3-Dihydroxyphenylpropanoate => H+ + 2-Hydroxy-6-oxonona-2,4-diene-1,9-dioate  (cytosol)

17. 2-Hydroxy-6-Oxonona-2,4-Diene-1,9-Dioate Succinylhydrolase, EC 3.7.1.-, 3.7.1.14
   2-Hydroxy-6-oxonona-2,4-diene-1,9-dioate + H2O => Succinate + H+ + Oxopent-4-enoate  (cytosol)
   Genes: gaa:HX109_09610

Subsystem: Phenylalanine metabolism